One subsystem of Gut microbiome atlas model msp_1046, a genome-scale metabolic model of Clostridium tertium (metagenomic species pangenome msp_1046): 8 reactions.
The model file names no subsystems; reactions are grouped by the subsystem or pathway that their identifiers have in BiGG, VMH, KEGG or MetaCyc, so a group may be only a fragment of its pathway.

reaction | equation | compartment | EC | gene rule | PMID
Taurocholate amidohydrolase | H2O + Taurocholate <-> Taurine + Cholate | cytosol | 3.5.1.24 | - | -
chenodeoxycholoyltaurine amidohydrolase | H2O + Taurochenodeoxycholate <-> Taurine + Chenodiol | cytosol | 3.5.1.24, 3.5.1.74 | - | -
Glycochenodeoxycholate amidohydrolase | H2O + Glycochenodeoxycholate <-> Glycine + Chenodiol | cytosol | 3.5.1.24 | - | -
Glycocholate amidohydrolase | H2O + Glycocholate <-> Glycine + Cholate | cytosol | 3.5.1.24 | - | -
3alpha,7alpha-Dihydroxy-5beta-cholestane:NAD+ oxidoreductase | NADH + H+ + 7alpha-Hydroxy-5beta-cholestan-3-one -> NAD + 5beta-Cholestane-3alpha,7alpha-diol | cytosol | 1.1.1.50, 1.1.1.53 | - | -
3alpha,7alpha-Dihydroxy-5beta-cholestane:NADP+ oxidoreductase | NADPH + H+ + 7alpha-Hydroxy-5beta-cholestan-3-one -> NADP + 5beta-Cholestane-3alpha,7alpha-diol | cytosol | 1.1.1.50, 1.1.1.53 | - | -
3alpha,7alpha,12alpha-Trihydroxy-5beta-cholestane:NAD+ | NADH + H+ + 7alpha,12alpha-Dihydroxy-5beta-cholestan-3-one -> NAD + 3alpha,7alpha,12alpha-Trihydroxycoprostane | cytosol | 1.1.1.50, 1.1.1.53 | - | -
3alpha,7alpha,12alpha-Trihydroxy-5beta-cholestane:NADP+ | NADPH + H+ + 7alpha,12alpha-Dihydroxy-5beta-cholestan-3-one -> NADP + 3alpha,7alpha,12alpha-Trihydroxycoprostane | cytosol | 1.1.1.50, 1.1.1.53 | - | -

Subsystem: Primary bile acid biosynthesis